L-lysine biosynthesis VI in an organism or community that the file does not name
Subsystem of SRR22360825_bin.2 (ParkinsonLab/Chicken_microbiome), a genome-scale metabolic model of an organism or community that the file does not name. It holds 5 reactions and 4 genes.

1. L-Aspartate-4-semialdehyde hydro-lyase (adding pyruvate and cyclizing), EC 4.3.3.7, 4.2.1.52
   Pyruvate + L-Aspartate4-semialdehyde => H+ + H2O + (2S,4S)-4-Hydroxy-2,3,4,5-tetrahydrodipicolinate  (cytosol)
   Genes: k141_78349_393_1271

2. 2,3,4,5-Tetrahydrodipicolinate:NAD+ oxidoreductase, EC 1.17.1.8, 1.3.1.26
   H+ + NADH + (2S,4S)-4-Hydroxy-2,3,4,5-tetrahydrodipicolinate => H2O + NAD + tetrahydrodipicolinate  (cytosol)
   Genes: k141_78349_1274_2017

3. 2,3,4,5-Tetrahydrodipicolinate:NADP+ oxidoreductase, EC 1.17.1.8, 1.3.1.26
   H+ + NADPH + (2S,4S)-4-Hydroxy-2,3,4,5-tetrahydrodipicolinate => H2O + NADP + tetrahydrodipicolinate  (cytosol)
   Genes: k141_78349_1274_2017

4. LL-2,6-Diaminoheptanedioate 2-epimerase, EC 5.1.1.7
   LL-2,6-Diaminopimelate <=> meso-2,6-Diaminopimelate  (cytosol)
   Genes: k141_54733_1033_1857

5. LL-2,6-diaminoheptanedioate:2-oxoglutarate aminotransferase, EC 2.6.1.83
   2-Oxoglutarate + LL-2,6-Diaminopimelate => H+ + H2O + L-Glutamate + tetrahydrodipicolinate  (cytosol)
   Genes: k141_165987_393_1544